One subsystem of Generated from BioCyc Pathway/Genome Database (SystemsBioinformatics/pub-data), a genome-scale metabolic model of an organism or community that the file does not name: 9 reactions and 8 genes.

1. ENOYL-COA-DELTA-ISOM-RXN-POLYMER-INST-CIS-DELTA3-ENOYL-COA-C0-H0//CROTONYL-COA.54., EC 5.3.3.8
   POLYMER-INST-CIS-DELTA3-ENOYL-COA-C0-H0 -> crotonyl-CoA  (CCO-CYTOSOL)
   Genes: (BP3305) or (BP3317) or (BP3844) or (BP3848) or (BP0145) or (BP0534) or (BP0627) or (BP1782)
   Note: BIOCYC: ENOYL-COA-DELTA-ISOM-RXN

2. ENOYL-COA-DELTA-ISOM-RXN-POLYMER-INST-CIS-DELTA3-ENOYL-COA-C2-H4//CPD0-2121.51., EC 5.3.3.8
   POLYMER-INST-CIS-DELTA3-ENOYL-COA-C2-H4 -> trans-hex-2-enoyl-CoA  (CCO-CYTOSOL)
   Genes: (BP3305) or (BP3317) or (BP3844) or (BP3848) or (BP0145) or (BP0534) or (BP0627) or (BP1782)
   Note: BIOCYC: ENOYL-COA-DELTA-ISOM-RXN

3. ENOYL-COA-DELTA-ISOM-RXN-POLYMER-INST-CIS-DELTA3-ENOYL-COA-C4-H8//POLYMER-INST-TRANS-D2-ENOYL-COA-C4-H8.79., EC 5.3.3.8
   POLYMER-INST-CIS-DELTA3-ENOYL-COA-C4-H8 -> POLYMER-INST-TRANS-D2-ENOYL-COA-C4-H8  (CCO-CYTOSOL)
   Genes: (BP3305) or (BP3317) or (BP3844) or (BP3848) or (BP0145) or (BP0534) or (BP0627) or (BP1782)
   Note: BIOCYC: ENOYL-COA-DELTA-ISOM-RXN

4. ENOYL-COA-DELTA-ISOM-RXN-CPD-14925//T2-DECENOYL-COA.27., EC 5.3.3.8
   (3Z)-dec-3-enoyl-CoA -> (2E)-dec-2-enoyl-CoA  (CCO-CYTOSOL)
   Genes: (BP3305) or (BP3317) or (BP3844) or (BP3848) or (BP0145) or (BP0534) or (BP0627) or (BP1782)
   Note: BIOCYC: ENOYL-COA-DELTA-ISOM-RXN

5. ENOYL-COA-DELTA-ISOM-RXN-CPD-7221//POLYMER-INST-TRANS-D2-ENOYL-COA-C8-H16.49., EC 5.3.3.8
   (3Z)-dodec-3-enoyl-CoA -> POLYMER-INST-TRANS-D2-ENOYL-COA-C8-H16  (CCO-CYTOSOL)
   Genes: (BP3305) or (BP3317) or (BP3844) or (BP3848) or (BP0145) or (BP0534) or (BP0627) or (BP1782)
   Note: BIOCYC: ENOYL-COA-DELTA-ISOM-RXN

6. ENOYL-COA-DELTA-ISOM-RXN-POLYMER-INST-CIS-DELTA3-ENOYL-COA-C10-H20//CPD-15568.53., EC 5.3.3.8
   POLYMER-INST-CIS-DELTA3-ENOYL-COA-C10-H20 -> 2E)-tetradec-2-enoyl-CoA  (CCO-CYTOSOL)
   Genes: (BP3305) or (BP3317) or (BP3844) or (BP3848) or (BP0145) or (BP0534) or (BP0627) or (BP1782)
   Note: BIOCYC: ENOYL-COA-DELTA-ISOM-RXN

7. ENOYL-COA-DELTA-ISOM-RXN-POLYMER-INST-CIS-DELTA3-ENOYL-COA-C12-H24//CPD0-2117.53., EC 5.3.3.8
   POLYMER-INST-CIS-DELTA3-ENOYL-COA-C12-H24 -> trans-hexadec-2-enoyl-CoA  (CCO-CYTOSOL)
   Genes: (BP3305) or (BP3317) or (BP3844) or (BP3848) or (BP0145) or (BP0534) or (BP0627) or (BP1782)
   Note: BIOCYC: ENOYL-COA-DELTA-ISOM-RXN

8. ENOYL-COA-DELTA-ISOM-RXN-POLYMER-INST-CIS-DELTA3-ENOYL-COA-C14-H28//POLYMER-INST-TRANS-D2-ENOYL-COA-C14-H28.83., EC 5.3.3.8
   POLYMER-INST-CIS-DELTA3-ENOYL-COA-C14-H28 -> POLYMER-INST-TRANS-D2-ENOYL-COA-C14-H28  (CCO-CYTOSOL)
   Genes: (BP3305) or (BP3317) or (BP3844) or (BP3848) or (BP0145) or (BP0534) or (BP0627) or (BP1782)
   Note: BIOCYC: ENOYL-COA-DELTA-ISOM-RXN

9. ENOYL-COA-DELTA-ISOM-RXN-POLYMER-INST-CIS-DELTA3-ENOYL-COA-C16-H32//CPD-14928.53., EC 5.3.3.8
   POLYMER-INST-CIS-DELTA3-ENOYL-COA-C16-H32 -> phytenoyl-CoA  (CCO-CYTOSOL)
   Genes: (BP3305) or (BP3317) or (BP3844) or (BP3848) or (BP0145) or (BP0534) or (BP0627) or (BP1782)
   Note: BIOCYC: ENOYL-COA-DELTA-ISOM-RXN

Subsystem: PWY-5137, FAO-PWY